S-Adenosyl-L-Methionine Biosynthesis (SMP0449669)

Organism: Escherichia coli W
Category: Metabolite Pathway / Metabolic
Propagated by homology from SMP0000857

Description:
S-adenosyl-L-methionine biosynthesis(SAM) is synthesized in the cytosol of the cell from L-methionine and ATP. This reaction is catalyzed by methionine adenosyltransferase. L methione is taken up from the environment through a complex reaction coupled transport and then proceeds too synthesize the s adenosylmethionine through a adenosylmethionine synthase. S-adenosylmethionine then interacts with a hydrogen ion through an adenosylmethionine decarboxylase resulting in a carbon dioxide and a S-adenosyl 3-methioninamine. This compound interacts with a putrescine through a spermidine synthase resulting in a spermidine, a hydrogen ion and a S-methyl-5'-thioadenosine. The latter compound is degraded by interacting with a water molecule through a 5' methylthioadenosine nucleosidase resulting in an adenine and a S-methylthioribose which is then release into the environment

References:
PMID 3316212, PMID 8202364, PMID 9278503, PMID 2666401, PMID 3526348, PMID 9524204, PMID 8941345, PMID 2157212, PMID 8077207, PMID 9097039, PMID 6094561, PMID 8231813, PMID 16738553, PMID 7904973, PMID 12169620, PMID 1459951